A KEGG organism pathway
Organism: Magnetospirillum gryphiswaldense MSR-1 v2 (Prokaryotes > Bacteria > Alphaproteobacteria > Magnetospirillum)
Derived from the reference map by orthology, which does not show that the pathway is active here.
Only part of this genome's gene assignments is listed here.

Reaction sequence 1 (genes listed for only part of it):
1. GTP => Formamidopyrimidine nucleoside triphosphate. GTP + H2O <=> Formamidopyrimidine nucleoside triphosphate (R00428, EC 3.5.4.16). Catalysed by GTP cyclohydrolase IA: folE (MGMSRv2__2771), folE (MGMSRv2__3558).
2. Formamidopyrimidine nucleoside triphosphate => 2,5-Diaminopyrimidine nucleoside triphosphate. Formamidopyrimidine nucleoside triphosphate + H2O <=> 2,5-Diaminopyrimidine nucleoside triphosphate + Formate (R05046, EC 3.5.4.16). Catalysed by GTP cyclohydrolase IA: folE.
3. 2,5-Diaminopyrimidine nucleoside triphosphate <=> 2,5-Diamino-6-(5'-triphosphoryl-3',4'-trihydroxy-2'-oxopentyl)-amino-4-oxopyrimidine (R05048, EC 3.5.4.16). Catalysed by GTP cyclohydrolase IA: folE.
4. 2,5-Diamino-6-(5'-triphosphoryl-3',4'-trihydroxy-2'-oxopentyl)-amino-4-oxopyrimidine => 7,8-Dihydroneopterin 3'-triphosphate. 7,8-Dihydroneopterin 3'-triphosphate + H2O <=> 2,5-Diamino-6-(5'-triphosphoryl-3',4'-trihydroxy-2'-oxopentyl)-amino-4-oxopyrimidine (R04639, EC 3.5.4.16). Catalysed by GTP cyclohydrolase IA: folE.
5. 7,8-Dihydroneopterin 3'-triphosphate => 6-Carboxy-5,6,7,8-tetrahydropterin. Reaction R09959.
6. 6-Carboxy-5,6,7,8-tetrahydropterin => 7-Carboxy-7-carbaguanine. 6-Carboxy-5,6,7,8-tetrahydropterin <=> 7-Carboxy-7-carbaguanine + Ammonia (R10002, EC 4.3.99.3). Catalysed by 7-carboxy-7-deazaguanine synthase: MGMSRv2__3918.
7. 7-Carboxy-7-carbaguanine => 7-Cyano-7-carbaguanine. 2 ATP + Ammonia + 7-Carboxy-7-carbaguanine <=> 2 AMP + 2 Diphosphate + 7-Cyano-7-carbaguanine (R09978, EC 6.3.4.20). Catalysed by 7-cyano-7-deazaguanine synthase: queC (MGMSRv2__3614).
8. 7-Cyano-7-carbaguanine => 7-Aminomethyl-7-carbaguanine. 7-Aminomethyl-7-carbaguanine + 2 NADP+ <=> 7-Cyano-7-carbaguanine + 2 NADPH + 2 H+ (R07605, EC 1.7.1.13). Catalysed by 7-cyano-7-deazaguanine reductase: queF (MGMSRv2__1846).

Reaction sequence 2:
1. GTP => (8S)-3',8-Cyclo-7,8-dihydroguanosine 5'-triphosphate. GTP + S-Adenosyl-L-methionine + Reduced acceptor <=> (8S)-3',8-Cyclo-7,8-dihydroguanosine 5'-triphosphate + 5'-Deoxyadenosine + L-Methionine + Acceptor (R09394, EC 4.1.99.22). Catalysed by GTP 3',8-cyclase: moaA (MGMSRv2__3362).
2. (8S)-3',8-Cyclo-7,8-dihydroguanosine 5'-triphosphate => Precursor Z. (8S)-3',8-Cyclo-7,8-dihydroguanosine 5'-triphosphate + H2O <=> Precursor Z + Diphosphate (R11372, EC 4.6.1.17). Catalysed by cyclic pyranopterin monophosphate synthase: moaC (MGMSRv2__0870).
3. Precursor Z => Molybdopterin. Precursor Z + 2 Thiocarboxy-[sulfur-carrier protein] <=> Molybdopterin + 2 Sulfur-carrier protein (R09395, EC 2.8.1.12). Catalysed by molybdopterin synthase catalytic subunit: moaE (MGMSRv2__2803).
4. Molybdopterin => Adenylated molybdopterin. ATP + Molybdopterin <=> Diphosphate + Adenylated molybdopterin (R09726, EC 2.7.7.75). Catalysed by molybdopterin adenylyltransferase: mogA (MGMSRv2__2701).
5. Adenylated molybdopterin => Molybdoenzyme molybdenum cofactor. Adenylated molybdopterin + Molybdate <=> Molybdoenzyme molybdenum cofactor + AMP + H2O (R09735, EC 2.10.1.1). Catalysed by molybdopterin molybdotransferase: moeA (MGMSRv2__2805).

Further reactions:
- 7,8-Dihydroneopterin => 6-(Hydroxymethyl)-7,8-dihydropterin. 7,8-Dihydroneopterin <=> Glycolaldehyde + 6-(Hydroxymethyl)-7,8-dihydropterin (R03504, EC 4.1.2.25). Catalysed by 7,8-dihydroneopterin aldolase/epimerase/oxygenase: MGMSRv2__0460.
- 6-(Hydroxymethyl)-7,8-dihydropterin => 6-Hydroxymethyl-7,8-dihydropterin diphosphate. ATP + 6-(Hydroxymethyl)-7,8-dihydropterin <=> AMP + 6-Hydroxymethyl-7,8-dihydropterin diphosphate (R03503, EC 2.7.6.3). Catalysed by 2-amino-4-hydroxy-6-hydroxymethyldihydropteridine diphosphokinase: folK (MGMSRv2__0461).
- 6-(Hydroxymethyl)-7,8-dihydropterin => Dihydropteroate. 6-(Hydroxymethyl)-7,8-dihydropterin + 4-Aminobenzoate <=> Dihydropteroate + H2O (R03066, EC 2.5.1.15). Catalysed by dihydropteroate synthase: folP (MGMSRv2__0787).
- 6-Hydroxymethyl-7,8-dihydropterin diphosphate => Dihydropteroate. 6-Hydroxymethyl-7,8-dihydropterin diphosphate + 4-Aminobenzoate <=> Diphosphate + Dihydropteroate (R03067, EC 2.5.1.15). Catalysed by dihydropteroate synthase: folP.
- GTP => 2,5-Diamino-6-(5-phospho-D-ribosylamino)pyrimidin-4(3H)-one. GTP + 4 H2O <=> Formate + 2,5-Diamino-6-(5-phospho-D-ribosylamino)pyrimidin-4(3H)-one + 2 Orthophosphate (R00425, EC 3.5.4.25). Catalysed by GTP cyclohydrolase II: ribA (MGMSRv2__3485); 3,4-dihydroxy 2-butanone 4-phosphate synthase / GTP cyclohydrolase II: ribBA (MGMSRv2__1169).
- 7,8-Dihydroneopterin => 7,8-Dihydroxanthopterin. 7,8-Dihydroneopterin + Oxygen <=> 7,8-Dihydroxanthopterin + Formate + Glycolaldehyde (R11037, EC 1.13.11.81). Catalysed by 7,8-dihydroneopterin aldolase/epimerase/oxygenase: MGMSRv2__0460.
- 7,8-Dihydroneopterin <=> 7,8-Dihydromonapterin (R11073, EC 5.1.99.8). Catalysed by 7,8-dihydroneopterin aldolase/epimerase/oxygenase: MGMSRv2__0460.
- 4a-Hydroxytetrahydrobiopterin => Dihydrobiopterin. 4a-Hydroxytetrahydrobiopterin <=> Dihydrobiopterin + H2O (R04734, EC 4.2.1.96). Catalysed by 4a-hydroxytetrahydrobiopterin dehydratase: MGMSRv2__4094.
- Molybdoenzyme molybdenum cofactor => Guanylyl molybdenum cofactor. Molybdoenzyme molybdenum cofactor + GTP <=> Guanylyl molybdenum cofactor + Diphosphate (R11581, EC 2.7.7.77). Catalysed by molybdenum cofactor guanylyltransferase: mobA (MGMSRv2__1056).
- Chorismate => 4-Amino-4-deoxychorismate. Chorismate + L-Glutamine <=> 4-Amino-4-deoxychorismate + L-Glutamate (R01716, EC 2.6.1.85). Catalysed by para-aminobenzoate synthetase component I: pabB (MGMSRv2__3937).

Name of this pathway: Folate biosynthesis - Magnetospirillum gryphiswaldense MSR-1 v2
KEGG pathway mgy00790
Class: Metabolism > Metabolism of cofactors and vitamins

Modules complete in this genome:
- Molybdenum cofactor biosynthesis, GTP => molybdenum cofactor (M00880)
- PreQ1 biosynthesis, GTP => 7-Aminomethyl-7-deazaguanine (M00988)
